One subsystem of SRR9205712.asm1 (Gibbons-Lab/2021_microbiome_course_data), a genome-scale metabolic model of an organism or community that the file does not name: 4 reactions and 1 gene.
The model file names no subsystems; reactions are grouped by the subsystem or pathway that their identifiers have in BiGG, VMH, KEGG or MetaCyc, so a group may be only a fragment of its pathway.

1. Hydroxymethylglutaryl CoA reductase, EC 1.1.1.34
   CoA + R Mevalonate + 2 NADP+ <-> 2 H+ + Hydroxymethylglutaryl CoA + 2 NADPH  (cytosol)

2. Mevalonate kinase  atp, EC 2.7.1.36
   ATP + R Mevalonate -> R 5 Phosphomevalonate + ADP + H+  (cytosol)
   Genes: k141_58_76

3. Phosphomevalonate kinase, EC 2.7.4.2
   R 5 Phosphomevalonate + ATP -> R 5 Diphosphomevalonate + ADP  (cytosol)

4. Diphosphomevalonate decarboxylase, EC 4.1.1.33
   R 5 Diphosphomevalonate + ATP -> ADP + CO2 + Isopentenyl diphosphate + Phosphate  (cytosol)

Subsystem: Sterol Biosynthesis